One subsystem of output_orthofinder_from_IAI1 (PaulineGHG/aucomana), a genome-scale metabolic model of an organism or community that the file does not name: 4 reactions and 10 genes.

- (S)-malate ⇌ H2O + fumarate in the cytosol. fumarate hydratase (fumarase C),aerobic Class II, encoded by (SF1635) or (SF4101) or (SF1634).
- a menaquinol + fumarate ⇌ a menaquinone + succinate in the cytosol. fumarate reductase (anaerobic), encoded by (SF4311) or (SF4312) or (SF4310) or (SF4309).
- (S)-malate + NAD+ ⇌ oxaloacetate + NADH + H+ in the cytosol. malate dehydrogenase, NAD(P)-binding, encoded by (SF3276) or (SF1746).
- (R)-methylmalonyl-CoA ⇌ succinyl-CoA in the cytosol. methylmalonyl-CoA mutase, encoded by SF2902.

Subsystem: pyruvate fermentation to propanoate I